One subsystem of SRR9206189.asm1 (Gibbons-Lab/2021_microbiome_course_data), a genome-scale metabolic model of an organism or community that the file does not name: 95 reactions and 3 genes.
The model file names no subsystems; reactions are grouped by the subsystem or pathway that their identifiers have in BiGG, VMH, KEGG or MetaCyc, so a group may be only a fragment of its pathway.

1. 3 Hydroxyacyl ACPCoA Transacylase
   (R)-3-Hydroxyoctanoyl-[acyl-carrier protein] + CoA ⇌ Acyl carrier protein + (R)-Hydroxyoctanoyl-CoA  (cytosol)
   MetaNetX MNXR94875

2. 3 hydroxyacyl Coa dehydratase   3R  3 hydroxyoctanoyl CoA
   (R)-Hydroxyoctanoyl-CoA ⇌ H2O + Trans-Oct-2-enoyl-CoA  (cytosol)
   Genes: k141_5_59

3. R hydroxy acyl CoA thioesterase  C80
   (R)-Hydroxyoctanoyl-CoA + H2O → 3 hydroxyoctanoic acid + CoA + H+  (cytosol)

4. R 3 Hydroxyacid Acyl CoA Synthetase  C80
   3 hydroxyoctanoic acid + ATP + CoA → (R)-Hydroxyoctanoyl-CoA + AMP + Diphosphate  (cytosol)
   Genes: k141_29_23

5. 3R  3 Hydroxyacyl CoANADP oxidoreductase, EC 1.1.1.36
   3-Oxooctanoyl-CoA + H+ + NADPH ⇌ (R)-Hydroxyoctanoyl-CoA + NADP+  (cytosol)
   Genes: k141_44_36
   MetaNetX MNXR104024

6. R 3 Hydroxyacid Acyl CoA Synthetase  C40
   ATP + (R)-3-Hydroxybutanoate + CoA → (R)-3-Hydroxybutyryl-CoA + AMP + Diphosphate  (cytosol)
   Genes: k141_29_23

7. 3R  3 Hydroxyacyl CoANADP oxidoreductase, EC 1.1.1.36
   3-Oxodecanoyl-CoA + H+ + NADPH ⇌ (R)-Hydroxydecanoyl-CoA + NADP+  (cytosol)
   Genes: k141_44_36
   MetaNetX MNXR104020

8. 3 hydroxyacyl Coa dehydratase   3R  3 hydroxydecanoyl CoA
   (R)-Hydroxydecanoyl-CoA ⇌ Trans-Dec-2-enoyl-CoA + H2O  (cytosol)
   Genes: k141_5_59

9. R hydroxy acyl CoA thioesterase  C100
   (R)-Hydroxydecanoyl-CoA + H2O → 3 hydroxydecanoic acid + CoA + H+  (cytosol)

10. R 3 Hydroxyacid Acyl CoA Synthetase  C100
   3 hydroxydecanoic acid + ATP + CoA → (R)-Hydroxydecanoyl-CoA + AMP + Diphosphate  (cytosol)
   Genes: k141_29_23

11. 3R  3 Hydroxyacyl CoANADP oxidoreductase
   3 oxo 4Z decenoyl CoA + H+ + NADPH ⇌ 3 Hydroxy 4Z decenoyl CoA + NADP+  (cytosol)
   Genes: k141_44_36

12. 3 hydroxyacyl Coa dehydratase   R  3 hydroxy  4Z  decenyl CoA
   3 Hydroxy 4Z decenoyl CoA ⇌ 2 trans 4 cis decadienoyl CoA + H2O  (cytosol)
   Genes: k141_5_59

13. R hydroxy phenyl acyl CoA thioesterase  C101
   3 Hydroxy 4Z decenoyl CoA + H2O → 3 Hydroxy 4Z decenic acid + CoA + H+  (cytosol)

14. R 3 Hydroxyacid Acyl CoA Synthetase  C101
   3 Hydroxy 4Z decenic acid + ATP + CoA → 3 Hydroxy 4Z decenoyl CoA + AMP + Diphosphate  (cytosol)
   Genes: k141_29_23

15. R  Hydroxyacyl CoANADP oxidoreductase
   3-Oxododecanoyl-CoA + H+ + NADPH ⇌ (R)-3-Hydroxydodecanoyl-CoA + NADP+  (cytosol)
   Genes: k141_44_36
   Rhea 45848, 45849; MetaNetX MNXR104021

16. 3 hydroxyacyl Coa dehydratase   3R  3 hydroxydodecanoyl CoA
   (R)-3-Hydroxydodecanoyl-CoA ⇌ Trans-Dodec-2-enoyl-CoA + H2O  (cytosol)
   Genes: k141_5_59

17. R hydroxy acyl CoA thioesterase  C120
   (R)-3-Hydroxydodecanoyl-CoA + H2O → 3 Hydroxydodecanoic acid + CoA + H+  (cytosol)

18. R 3 Hydroxyacid Acyl CoA Synthetase  C120
   3 Hydroxydodecanoic acid + ATP + CoA → (R)-3-Hydroxydodecanoyl-CoA + AMP + Diphosphate  (cytosol)
   Genes: k141_29_23

19. R  Hydroxyacyl CoANADP oxidoreductase
   3 oxo 5Z dodedecenyl CoA + H+ + NADPH ⇌ (R)-Hydroxydodecanoyl-5-en-CoA + NADP+  (cytosol)
   Genes: k141_44_36

20. 3 hydroxyacyl Coa dehydratase   3R  3 hydroxy  5Z  dodedecenyl CoA
   (R)-Hydroxydodecanoyl-5-en-CoA ⇌ Trans cis dodedeca 2 5 dienoyl CoA + H2O  (cytosol)
   Genes: k141_5_59

21. R hydroxy acyl CoA thioesterase  C121
   (R)-Hydroxydodecanoyl-5-en-CoA + H2O → 3 Hydroxydodecanoic 5 en acid + CoA + H+  (cytosol)

22. R 3 Hydroxyacid Acyl CoA Synthetase  C121
   3 Hydroxydodecanoic 5 en acid + ATP + CoA → (R)-Hydroxydodecanoyl-5-en-CoA + AMP + Diphosphate  (cytosol)
   Genes: k141_29_23

23. R  Hydroxyacyl CoANADP oxidoreductase
   3 oxo 6Z dodedecenyl CoA + H+ + NADPH ⇌ 3 hydroxy 6Z dodedecenyl CoA + NADP+  (cytosol)
   Genes: k141_44_36

24. 3 hydroxyacyl Coa dehydratase   R  3 hydroxy  6Z  dodedecenyl CoA
   3 hydroxy 6Z dodedecenyl CoA ⇌ Trans cis dodedec 2 6 dienoyl CoA + H2O  (cytosol)
   Genes: k141_5_59

25. R hydroxy acyl CoA thioesterase  C121d6
   3 hydroxy 6Z dodedecenyl CoA + H2O → 3 Hydroxydodecanoic 6 en acid + CoA + H+  (cytosol)

26. R 3 Hydroxyacid Acyl CoA Synthetase  C121d6
   3 Hydroxydodecanoic 6 en acid + ATP + CoA → 3 hydroxy 6Z dodedecenyl CoA + AMP + Diphosphate  (cytosol)
   Genes: k141_29_23

27. 3R  3 Hydroxyacyl CoANADP oxidoreductase, EC 1.1.1.36
   3-Oxotetradecanoyl-CoA + H+ + NADPH ⇌ (R)-3-hydroxytetradecanoyl-coa + NADP+  (cytosol)
   Genes: k141_44_36
   MetaNetX MNXR104022

28. 3 hydroxyacyl Coa dehydratase   3R  3 hydroxytetradecanoyl CoA
   (R)-3-hydroxytetradecanoyl-coa ⇌ H2O + Trans-Tetradec-2-enoyl-CoA  (cytosol)
   Genes: k141_5_59

29. R hydroxy acyl CoA thioesterase  C140
   (R)-3-hydroxytetradecanoyl-coa + H2O → 3 Hydroxytetradecanoic acid + CoA + H+  (cytosol)

30. R 3 Hydroxyacid Acyl CoA Synthetase  C140
   3 Hydroxytetradecanoic acid + ATP + CoA → (R)-3-hydroxytetradecanoyl-coa + AMP + Diphosphate  (cytosol)
   Genes: k141_29_23

31. R  Hydroxyacyl CoANADP oxidoreductase
   3 oxo 5Z tetradecenyl CoA + H+ + NADPH ⇌ 3 hydroxy 5Z tetradecenyl CoA + NADP+  (cytosol)
   Genes: k141_44_36

32. 3 hydroxyacyl Coa dehydratase   3R  3 hydroxy  5Z  tetradecenyl CoA
   3 hydroxy 5Z tetradecenyl CoA ⇌ H2O + Trans cis tetradeca 2 5 dienoyl CoA  (cytosol)
   Genes: k141_5_59

33. R hydroxy acyl CoA thioesterase  C141
   3 hydroxy 5Z tetradecenyl CoA + H2O → 3 hydroxy 5Z tetradecenic acid + CoA + H+  (cytosol)

34. R 3 Hydroxyacid Acyl CoA Synthetase  C141
   3 hydroxy 5Z tetradecenic acid + ATP + CoA → 3 hydroxy 5Z tetradecenyl CoA + AMP + Diphosphate  (cytosol)
   Genes: k141_29_23

35. R  Hydroxyacyl CoANADP oxidoreductase
   3 oxo 7Z tetradecenyl CoA + H+ + NADPH ⇌ (R)-3-hydroxy-cis-myristol-7-eoyl-CoA + NADP+  (cytosol)
   Genes: k141_44_36

36. 3 hydroxyacyl Coa dehydratase   3R  3 hydroxy  7Z  tetradecenyl CoA
   (R)-3-hydroxy-cis-myristol-7-eoyl-CoA ⇌ H2O + Trans cis tetradeca 2 7 dienoyl CoA  (cytosol)
   Genes: k141_5_59

37. R hydroxy acyl CoA thioesterase  C141
   (R)-3-hydroxy-cis-myristol-7-eoyl-CoA + H2O → 3 hydroxy cis myristol 7 en + CoA + H+  (cytosol)

38. R 3 Hydroxyacid Acyl CoA Synthetase  C141
   3 hydroxy cis myristol 7 en + ATP + CoA → (R)-3-hydroxy-cis-myristol-7-eoyl-CoA + AMP + Diphosphate  (cytosol)
   Genes: k141_29_23

39. R  Hydroxyacyl CoANADP oxidoreductase
   3 oxo 5Z 8Z tetradec dienyl CoA + H+ + NADPH ⇌ 3 hydroxy 5Z 8Z tetradecedienyl CoA + NADP+  (cytosol)
   Genes: k141_44_36

40. 3 hydroxyacyl Coa dehydratase   3R  3 hydroxy 5Z 8Z  tetradecedienyl CoA
   3 hydroxy 5Z 8Z tetradecedienyl CoA ⇌ H2O + Trans cis cis tetradec 2 5 8 trienoyl CoA  (cytosol)
   Genes: k141_5_59

41. R hydroxy acyl CoA thioesterase  C142
   3 hydroxy 5Z 8Z tetradecedienyl CoA + H2O → 3 hydroxy 5Z 8Z tetradecedienic acid + CoA + H+  (cytosol)

42. R 3 Hydroxyacid Acyl CoA Synthetase  C142
   3 hydroxy 5Z 8Z tetradecedienic acid + ATP + CoA → 3 hydroxy 5Z 8Z tetradecedienyl CoA + AMP + Diphosphate  (cytosol)
   Genes: k141_29_23

43. 3R  3 Hydroxyacyl CoANADP oxidoreductase, EC 1.1.1.36
   3-Oxohexanoyl-CoA + H+ + NADPH ⇌ (R)-Hydroxyhexanoyl-CoA + NADP+  (cytosol)
   Genes: k141_44_36
   MetaNetX MNXR104023

44. 3 hydroxyacyl Coa dehydratase   3R  3 hydroxyhexanoyl CoA
   (R)-Hydroxyhexanoyl-CoA ⇌ H2O + Trans-Hex-2-enoyl-CoA  (cytosol)
   Genes: k141_5_59

45. R hydroxy acyl CoA thioesterase  C60
   (R)-Hydroxyhexanoyl-CoA + H2O → 3 hydroxyhexanoic acid + CoA + H+  (cytosol)

46. R 3 Hydroxyacid Acyl CoA Synthetase  C60
   3 hydroxyhexanoic acid + ATP + CoA → (R)-Hydroxyhexanoyl-CoA + AMP + Diphosphate  (cytosol)
   Genes: k141_29_23

47. 3R  3 Hydroxyacyl CoANADP oxidoreductase
   3 oxoheptanoyl CoA + H+ + NADPH ⇌ 3 Hydroxyheptanoyl CoA + NADP+  (cytosol)
   Genes: k141_44_36

48. 3 hydroxyacyl Coa dehydratase   3R  3 hydroxyheptanoyl CoA
   3 Hydroxyheptanoyl CoA ⇌ H2O + Hep 2 enoyl CoA  (cytosol)
   Genes: k141_5_59

49. R hydroxy acyl CoA thioesterase  C70
   3 Hydroxyheptanoyl CoA + H2O → 3 hydroxyheptanoic acid + CoA + H+  (cytosol)

50. R 3 Hydroxyacid Acyl CoA Synthetase  C70
   3 hydroxyheptanoic acid + ATP + CoA → 3 Hydroxyheptanoyl CoA + AMP + Diphosphate  (cytosol)
   Genes: k141_29_23

51. 3R  3 Hydroxyacyl CoANADP oxidoreductase
   3 Oxononanoyl CoA + H+ + NADPH ⇌ 3 Hydroxynonanoyl CoA + NADP+  (cytosol)
   Genes: k141_44_36

52. 3 hydroxyacyl Coa dehydratase   3R  3 hydroxynonanoyl CoA
   3 Hydroxynonanoyl CoA ⇌ H2O + Nona 2 enoyl CoA  (cytosol)
   Genes: k141_5_59

53. R hydroxy acyl CoA thioesterase  C90
   3 Hydroxynonanoyl CoA + H2O → 3 hydroxynonanoic acid + CoA + H+  (cytosol)

54. R 3 Hydroxyacid Acyl CoA Synthetase  C90
   3 hydroxynonanoic acid + ATP + CoA → 3 Hydroxynonanoyl CoA + AMP + Diphosphate  (cytosol)
   Genes: k141_29_23

55. R  Hydroxyacyl CoANADP oxidoreductase
   3 Oxophenyldecanoyl CoA + H+ + NADPH ⇌ 3 Hydroxyphenyldecanoyl CoA + NADP+  (cytosol)
   Genes: k141_44_36

56. 3 hydroxyacyl Coa dehydratase   3R  3 hydroxyphenyldecanoyl CoA
   3 Hydroxyphenyldecanoyl CoA ⇌ H2O + Phenyl deca 2 enoyl CoA  (cytosol)
   Genes: k141_5_59

57. R hydroxy phenyl acyl CoA thioesterase  Phenyl C100
   3 Hydroxyphenyldecanoyl CoA + H2O → 3 Hydroxy 10 phenyldecanoic acid + CoA + H+  (cytosol)

58. R 3 Hydroxyacid Acyl CoA Synthetase  Phenyl C100
   3 Hydroxy 10 phenyldecanoic acid + ATP + CoA → 3 Hydroxyphenyldecanoyl CoA + AMP + Diphosphate  (cytosol)
   Genes: k141_29_23

59. R  Hydroxyacyl CoANADP oxidoreductase
   3 Oxophenylbutanoyl CoA + H+ + NADPH ⇌ 3 Hydroxyphenylbutanoyl CoA + NADP+  (cytosol)
   Genes: k141_44_36

60. 3 hydroxyacyl Coa dehydratase   3R  3 hydroxyphenylbutanoyl CoA
   3 Hydroxyphenylbutanoyl CoA ⇌ H2O + 4 Phenyl but 2 enoyl CoA  (cytosol)
   Genes: k141_5_59

61. R hydroxy phenyl acyl CoA thioesterase  Phenyl C40
   3 Hydroxyphenylbutanoyl CoA + H2O → 3 Hydroxyphenylbutanoic acid + CoA + H+  (cytosol)

62. R 3 Hydroxyacid Acyl CoA Synthetase  Phenyl C40
   3 Hydroxyphenylbutanoic acid + ATP + CoA → 3 Hydroxyphenylbutanoyl CoA + AMP + Diphosphate  (cytosol)
   Genes: k141_29_23

63. R  Hydroxyacyl CoANADP oxidoreductase
   3 Oxophenylpentanoyl CoA + H+ + NADPH ⇌ 3 Hydroxyphenylpentanoyl CoA + NADP+  (cytosol)
   Genes: k141_44_36

64. 3 hydroxyacyl Coa dehydratase   3R  3 hydroxyphenylpentanoyl CoA
   3 Hydroxyphenylpentanoyl CoA ⇌ H2O + Phenyl pent 2 enoyl CoA  (cytosol)
   Genes: k141_5_59

65. R hydroxy phenyl acyl CoA thioesterase  Phenyl C50
   3 Hydroxyphenylpentanoyl CoA + H2O → 3 Hydroxy 5 phenylpentanoic acic + CoA + H+  (cytosol)

66. R 3 Hydroxyacid Acyl CoA Synthetase  Phenyl C50
   3 Hydroxy 5 phenylpentanoic acic + ATP + CoA → 3 Hydroxyphenylpentanoyl CoA + AMP + Diphosphate  (cytosol)
   Genes: k141_29_23

67. R  Hydroxyacyl CoANADP oxidoreductase
   3 Oxophenylhexanoyl CoA + H+ + NADPH ⇌ 3 Hydroxyphenylhexanoyl CoA + NADP+  (cytosol)
   Genes: k141_44_36

68. 3 hydroxyacyl Coa dehydratase   3R  3 hydroxyphenylhexanoyl CoA
   3 Hydroxyphenylhexanoyl CoA ⇌ H2O + Phenyl hexa 2 enoyl CoA  (cytosol)
   Genes: k141_5_59

69. R hydroxy phenyl acyl CoA thioesterase  Phenyl C60
   3 Hydroxyphenylhexanoyl CoA + H2O → 3 Hydroxy 6 phenylhexanoic acid + CoA + H+  (cytosol)

70. R 3 Hydroxyacid Acyl CoA Synthetase  Phenyl C60
   3 Hydroxy 6 phenylhexanoic acid + ATP + CoA → 3 Hydroxyphenylhexanoyl CoA + AMP + Diphosphate  (cytosol)
   Genes: k141_29_23

71. R  Hydroxyacyl CoANADP oxidoreductase
   3 Oxophenylheptanoyl CoA + H+ + NADPH ⇌ 3 Hydroxyphenylheptanoyl CoA + NADP+  (cytosol)
   Genes: k141_44_36

72. 3 hydroxyacyl Coa dehydratase   3R  3 hydroxyphenylheptanoyl CoA
   3 Hydroxyphenylheptanoyl CoA ⇌ H2O + Phenyl hepta 2 enoyl CoA  (cytosol)
   Genes: k141_5_59

73. R hydroxy phenyl acyl CoA thioesterase  Phenyl C70
   3 Hydroxyphenylheptanoyl CoA + H2O → 3 Hydroxy 7 phenylheptanoic acid + CoA + H+  (cytosol)

74. R 3 Hydroxyacid Acyl CoA Synthetase  Phenyl C70
   3 Hydroxy 7 phenylheptanoic acid + ATP + CoA → 3 Hydroxyphenylheptanoyl CoA + AMP + Diphosphate  (cytosol)
   Genes: k141_29_23

75. R  Hydroxyacyl CoANADP oxidoreductase
   3 Oxophenyloctanoyl CoA + H+ + NADPH ⇌ 3 Hydroxyphenyloctanoyl CoA + NADP+  (cytosol)
   Genes: k141_44_36

76. 3 hydroxyacyl Coa dehydratase   3R  3 hydroxyphenyloctanoyl CoA
   3 Hydroxyphenyloctanoyl CoA ⇌ H2O + Phenyl octa 2 enoyl CoA  (cytosol)
   Genes: k141_5_59

77. R hydroxy phenyl acyl CoA thioesterase  Phenyl C80
   3 Hydroxyphenyloctanoyl CoA + H2O → 3 Hydroxy 8 phenyloctanoic acid + CoA + H+  (cytosol)

78. R 3 Hydroxyacid Acyl CoA Synthetase  Phenyl C80
   3 Hydroxy 8 phenyloctanoic acid + ATP + CoA → 3 Hydroxyphenyloctanoyl CoA + AMP + Diphosphate  (cytosol)
   Genes: k141_29_23

79. R  Hydroxyacyl CoANADP oxidoreductase
   3 Oxophenylnonanoyl CoA + H+ + NADPH ⇌ 3 Hydroxyphenylnonanoyl CoA + NADP+  (cytosol)
   Genes: k141_44_36

80. 3 hydroxyacyl Coa dehydratase   3R  3 hydroxyphenylnonanoyl CoA
   3 Hydroxyphenylnonanoyl CoA ⇌ H2O + Phenyl nona 2 enoyl CoA  (cytosol)
   Genes: k141_5_59

81. R hydroxy phenyl acyl CoA thioesterase  Phenyl C90
   3 Hydroxyphenylnonanoyl CoA + H2O → 3 Hydroxy 9 phenylnonanoic acid + CoA + H+  (cytosol)

82. R 3 Hydroxyacid Acyl CoA Synthetase  Phenyl C90
   3 Hydroxy 9 phenylnonanoic acid + ATP + CoA → 3 Hydroxyphenylnonanoyl CoA + AMP + Diphosphate  (cytosol)
   Genes: k141_29_23

83. R  Hydroxyacyl CoANADP oxidoreductase
   3 Oxo 6 acetylthiohexanoyl CoA + H+ + NADPH ⇌ 3 Hydroxy 6 acetylthiohexanoyl CoA + NADP+  (cytosol)
   Genes: k141_44_36

84. 3 hydroxyacyl Coa dehydratase   3R  3 hydroxy 6 acetylthiohexanoyl CoA
   3 Hydroxy 6 acetylthiohexanoyl CoA ⇌ 6 acetylthiohex 2 enoyl CoA + H2O  (cytosol)
   Genes: k141_5_59

85. R hydroxy acetylthio acyl CoA thioesterase  Acetylthio C60
   3 Hydroxy 6 acetylthiohexanoyl CoA + H2O → 3 Hydroxy 6acetylthiohexanoic acid + CoA + H+  (cytosol)

86. R 3 Hydroxyacid Acyl CoA Synthetase  Acetylthio C60
   3 Hydroxy 6acetylthiohexanoic acid + ATP + CoA → 3 Hydroxy 6 acetylthiohexanoyl CoA + AMP + Diphosphate  (cytosol)
   Genes: k141_29_23

87. R 3 Hydroxyacid Acyl CoA Synthetase  C160
   3 Hydroxyhexadecanoic acid + ATP + CoA → 3 Hydroxyhexadecanoyl CoA + AMP + Diphosphate  (cytosol)
   Genes: k141_29_23

88. 3 hydroxyacyl Coa dehydratase   3R  3 hydroxyhexadecanoyl CoA
   3 Hydroxyhexadecanoyl CoA ⇌ H2O + Trans-Hexadec-2-enoyl-CoA  (cytosol)
   Genes: k141_5_59

89. R hydroxy acyl CoA thioesterase  C160
   3 Hydroxyhexadecanoyl CoA + H2O → 3 Hydroxyhexadecanoic acid + CoA + H+  (cytosol)

90. R 3 Hydroxyacid Acyl CoA Synthetase  C50
   3 Hydroxypentanoic acid + ATP + CoA → 3 Hydroxpypentoyl CoA + AMP + Diphosphate  (cytosol)
   Genes: k141_29_23

91. 3 hydroxyacyl Coa dehydratase   3R  3 hydroxypentanoyl CoA
   3 Hydroxpypentoyl CoA ⇌ H2O + Pent-2-enoyl-CoA  (cytosol)
   Genes: k141_5_59

92. R hydroxy acyl CoA thioesterase  C50
   3 Hydroxpypentoyl CoA + H2O → 3 Hydroxypentanoic acid + CoA + H+  (cytosol)

93. R 3 Hydroxyacid Acyl CoA Synthetase  Acetylthio C40
   3 Hydroxy 4 acetylthiobutanoic acid + ATP + CoA → 3 Hydroxy 4 acetylthiobutanyl CoA + AMP + Diphosphate  (cytosol)
   Genes: k141_29_23

94. 3 hydroxyacyl Coa dehydratase   3R  3 hydroxy 4 acetylthiobutanoyl CoA
   3 Hydroxy 4 acetylthiobutanyl CoA ⇌ 4 acetylthiobut 2 enoyl CoA + H2O  (cytosol)
   Genes: k141_5_59

95. R hydroxy acetylthio acyl CoA thioesterase  Acetylthio C40
   3 Hydroxy 4 acetylthiobutanyl CoA + H2O → 3 Hydroxy 4 acetylthiobutanoic acid + CoA + H+  (cytosol)

Subsystem: PHAs Metabolism